MetaCyc:L-threonine biosynthesis in an organism or community that the file does not name
Subsystem of Model Exported from COBRA Toolbox (emilpaulitz/PCM), a genome-scale metabolic model of an organism or community that the file does not name. It holds 3 reactions and 3 genes.

1. H-Ser kinase, EC 2.7.1.39
   Adenosine 5-triphosphate + Homoserine + 0.216762 prot_G00498 → Adenosine 5-diphosphate + H+, proton + O-Phosphohomoserine  (chloroplast)
   Genes: ATZin9_2G18590

2. O-phospho-L-homoserine phosphate-lyase (adding water;L-threonine-forming), EC 4.2.3.1
   H2O, water + O-Phosphohomoserine + 3.77722 prot_G00238 → Orthophosphate + L-Threonine  (chloroplast)
   Genes: ATZin9_1G64740

3. O-phospho-L-homoserine phosphate-lyase (adding water;L-threonine-forming), EC 4.2.3.1
   H2O, water + O-Phosphohomoserine + 3.83286 prot_G01147 → Orthophosphate + L-Threonine  (chloroplast)
   Genes: ATZin9_4G37330

Genes: ATZin9_2G18590, ATZin9_1G64740, ATZin9_4G37330